Pathway: Mycolic acid biosynthesis - Burkholderia mallei 23344
KEGG pathway bmal00074
Organism: Burkholderia mallei 23344 (Prokaryotes > Bacteria > Betaproteobacteria > Burkholderia)
Projected from a reference pathway through KEGG orthologs, so not all of it need apply to this organism.
Class: Metabolism > Lipid metabolism

Mycolic acids are alpha-alkyl, beta-hydroxy long-chain fatty acids, which are essential components of the cell walls of mycobacteria and related bacteria such as Nocardia and Rhodococcus. The structures of mycolic acids are composed of a meromycolic chain and an alpha-branch. Functional groups and carbon chain lengths vary depending on the genus, species and strain levels of bacteria. Corynebacteria also synthesize mycolic acids, called corynomycolic acids, which are shorter and less modified than mycobacterial mycolic acids. In mycobacteria, the biosynthetic pathway starts with de novo synthesis and elongation of fatty acids by FAS I and FAS II, respectively. FAS II products undergo further elongation, desaturation and modification to produce meromycolic acids, while carboxylation of very-long-chain acyl-CoA further elongated by FAS I yields carboxyacyl-CoA (alpha-branch). Mycolic beta-ketoester formed by condensation of the activated meromycolic chain and the carboxylated acyl chain, upon reduction, leads to the mature mycolate, TMM (trehalose monomycolate). Mycolyltransferase (Ag85) then catalyzes the transfer of a mycolate from TMM to the cell wall arabinogalactan and to other TMMs to form mAGP and TDM (trehalose dimycolate), respectively.

## Reactions
Malonyl-CoA + Acyl-carrier protein => Malonyl-[acyl-carrier protein]. Malonyl-CoA + Acyl-carrier protein <=> CoA + Malonyl-[acyl-carrier protein] (R01626, EC 2.3.1.39). Catalysed by [acyl-carrier-protein] S-malonyltransferase: fabD (DM55_1919), mdcH (DM55_2724).
Apo-[acyl-carrier protein] => Acyl-carrier protein. CoA + Apo-[acyl-carrier protein] <=> Adenosine 3',5'-bisphosphate + Acyl-carrier protein (R01625, EC 2.7.8.7). Catalysed by holo-[acyl-carrier protein] synthase: acpS (DM55_1935).

## Other genes on the map
acpP (DM55_1921): acyl carrier protein [K02078]
DM55_918: phosphopantetheine attachment site family protein [K02078]
